KBase model GCF_000183745.1: Nicotinate and nicotinamide metabolism
Organism: Oceanithermus profundus DSM 14977
13 reactions and 10 genes.
The model file names no subsystems; reactions are grouped by the subsystem or pathway that their identifiers have in BiGG, VMH, KEGG or MetaCyc, so a group may be only a fragment of its pathway.

- H2O + Nicotinamide ribonucleotide -> Phosphate + N-Ribosylnicotinamide in the cytosol. Nicotinamide ribonucleotide phosphohydrolase (EC 3.1.3.5), encoded by OCEPR_RS04450.
- Phosphate + N-Ribosylnicotinamide <-> H+ + Nicotinamide + Ribose 1-phosphate in the cytosol. N-Ribosylnicotinamide:orthophosphate ribosyltransferase (EC 2.4.2.1), encoded by OCEPR_RS03955 and OCEPR_RS04205.
- H2O + Nicotinamide -> NH3 + Niacin in the cytosol. Nicotinamide amidohydrolase (EC 3.5.1.19, 3.5.1.4), encoded by OCEPR_RS10855.
- Phosphate + Nicotinate D-ribonucleoside <-> H+ + Niacin + Ribose 1-phosphate in the cytosol. Nicotinate D-ribonucleoside:orthophosphate ribosyltransferase (EC 2.4.2.1), encoded by OCEPR_RS03955 and OCEPR_RS04205.
- PPi + Nicotinate ribonucleotide <-> PRPP + Niacin in the cytosol. Nicotinate D-ribonucleotide:diphosphate phosphoribosyltransferase (EC 2.4.2.11), encoded by OCEPR_RS02485.
- H+ + PRPP + Quinolinate -> CO2 + PPi + Nicotinate ribonucleotide in the cytosol. Nicotinate-nucleotide:pyrophosphate phosphoribosyltransferase (carboxylating) (EC 2.4.2.19), no gene assigned.
- H2O + Nicotinate ribonucleotide -> Phosphate + Nicotinate D-ribonucleoside in the cytosol. Nicotinate D-ribonucleotide phosphohydrolase (EC 3.1.3.5), encoded by OCEPR_RS04450.
- ATP + Nicotinate ribonucleotide <-> PPi + Deamido-NAD in the cytosol. ATP:nicotinamide-nucleotide adenylyltransferase (EC 2.7.7.1, 2.7.7.18), encoded by OCEPR_RS02705.
- ATP + NH3 + Deamido-NAD -> NAD + PPi + AMP + 2 H+ in the cytosol. deamido-NAD+:ammonia ligase (AMP-forming) (EC 6.3.1.5, 6.3.5.1), encoded by OCEPR_RS01740.
- NAD + NADPH <-> NADH + NADP in the cytosol. NADPH:NAD+ oxidoreductase (B-specific) (EC 1.6.1.1, 1.6.1.2, 1.6.1.3), encoded by (OCEPR_RS09150 and OCEPR_RS09155) or OCEPR_RS09145.
- O2 + L-Aspartate -> H2O2 + H+ + Iminoaspartate in the cytosol. L-aspartate:oxygen oxidoreductase (EC 1.4.3.16), no gene assigned.
- Glycerone-phosphate + Iminoaspartate -> 2 H2O + Phosphate + Quinolinate in the cytosol. glycerone phosphate:iminosuccinate alkyltransferase (cyclizing) (EC 2.5.1.72), no gene assigned.
- ATP + NAD -> NADP + ADP + H+ in the cytosol. ATP:NAD+ 2'-phosphotransferase (EC 2.7.1.23), no gene assigned.